Lactobacillus salivarius strain NCIMB702343 (Tjmoutinho/Lactobacillus): Reactions with no subsystem (part 1 of 2)
Organism: Ligilactobacillus salivarius
273 reactions and 202 genes.

1. N-Acyl-L-aspartate amidohydrolase (rxn00390_c), EC 3.5.1.15
   H2O + N-Acyl-L-aspartate ⇌ L-Aspartate + Carboxylic acid  (cytosol)
   Genes: 1624__SBML_DOT-SBML_DOT__peg_._1154

2. aminopeptidase (rxn12637_c), EC 3.4.13.18
   H2O + gly-asp-L ⇌ Glycine + L-Aspartate  (cytosol)
   Genes: 1624__SBML_DOT-SBML_DOT__peg_._835 or 1624__SBML_DOT-SBML_DOT__peg_._662

3. Gly-Phe aminopeptidase (rxn12846_c), EC 3.4.11.2
   H2O + Gly-Phe ⇌ Glycine + L-Phenylalanine  (cytosol)
   Genes: 1624__SBML_DOT-SBML_DOT__peg_._835 or 1624__SBML_DOT-SBML_DOT__peg_._662

4. aminopeptidase (rxn12641_c), EC 3.4.13.18
   H2O + L-alanylglycine ⇌ Glycine + L-Alanine  (cytosol)
   Genes: 1624__SBML_DOT-SBML_DOT__peg_._835 or 1624__SBML_DOT-SBML_DOT__peg_._662

5. Gly-Try aminopeptidase (rxn12847_c), EC 3.4.11.2
   H2O + Gly-Tyr ⇌ Glycine + L-Tyrosine  (cytosol)
   Genes: 1624__SBML_DOT-SBML_DOT__peg_._835 or 1624__SBML_DOT-SBML_DOT__peg_._662

6. aminopeptidase (rxn12646_c), EC 3.4.13.18
   H2O + Gly-Gln ⇌ Glycine + L-Glutamine  (cytosol)
   Genes: 1624__SBML_DOT-SBML_DOT__peg_._835 or 1624__SBML_DOT-SBML_DOT__peg_._662

7. Gly-Cys aminopeptidase (rxn12844_c), EC 3.4.11.2
   H2O + Gly-Cys ⇌ Glycine + L-Cysteine  (cytosol)
   Genes: 1624__SBML_DOT-SBML_DOT__peg_._835 or 1624__SBML_DOT-SBML_DOT__peg_._662

8. methionyl aminopeptidase (rxn12634_c)
   H2O + gly-glu-L ⇌ L-Glutamate + Glycine  (cytosol)
   Genes: 1624__SBML_DOT-SBML_DOT__peg_._835 or 1624__SBML_DOT-SBML_DOT__peg_._662

9. 10-Formyltetrahydrofolate:L-glutamate ligase (ADP-forming) (rxn01210_c), EC 6.3.2.12, 6.3.2.17
   ATP + L-Glutamate + 10-Formyltetrahydrofolate → ADP + Phosphate + H+ + 10-Formyl-THF-L-glutamate  (cytosol)
   Genes: 1624__SBML_DOT-SBML_DOT__peg_._649 and 1624__SBML_DOT-SBML_DOT__peg_._649

10. methionyl aminopeptidase (rxn12640_c)
   H2O + ala-L-glu-L ⇌ L-Glutamate + L-Alanine  (cytosol)
   Genes: 1624__SBML_DOT-SBML_DOT__peg_._835 or 1624__SBML_DOT-SBML_DOT__peg_._662

11. 4-Hydroxy-L-glutamate:2-oxoglutarate aminotransferase (rxn02339_c), EC 2.6.1.23
   2-Oxoglutarate + 4-Hydroxy-L-glutamate ⇌ L-Glutamate + 4-Hydroxy-2-oxoglutarate  (cytosol)
   Genes: 1624__SBML_DOT-SBML_DOT__peg_._1143 or 1624__SBML_DOT-SBML_DOT__peg_._1830 or 1624__SBML_DOT-SBML_DOT__peg_._215

12. ATP:L-glutamate 1-phosphotransferase (rxn00181_c), EC 2.7.2.13
   ATP + L-Glutamate + H+ ⇌ ADP + L-Glutamyl 1-phosphate  (cytosol)
   Genes: 1624__SBML_DOT-SBML_DOT__peg_._746

13. GramPositiveBiomass auto biomass (bio1)
   41.2914 ATP + 0.00793966 NAD + 0.00793966 NADP + 0.00793966 CoA + 0.00793966 FAD + 0.00793966 Pyridoxal phosphate + 0.00793966 S-Adenosyl-L-methionine + 0.261005 L-Glutamate + 0.00793966 Heme + 0.00793966 Mn2+ + 0.409331 Glycine + 0.00793966 Zn2+ + 0.267561 L-Alanine + 0.0424026 GTP + 0.323695 L-Lysine + 0.148326 L-Aspartate + 0.00793966 GSH + 0.00793966 Sulfate + 0.193398 L-Arginine + 0.0261242 CTP + 0.261005 L-Glutamine + 0.216753 L-Serine + 0.00793966 TPP + 0.00793966 Cu2+ + 0.113498 L-Methionine + 0.0282247 UTP + 0.00793966 Ca2+ + 0.0544956 L-Tryptophan + 0.176189 L-Phenylalanine + 41.257 H+ + 0.11104 L-Tyrosine + 0.056954 L-Cysteine + 0.00793966 Tetrahydrofolate + 0.00793966 Cl- + 0.34746 L-Leucine + 0.0180514 dATP + 0.00793966 Putrescine + 0.0819482 L-Histidine + 0.161028 L-Proline + 0.148326 L-Asparagine + 0.00793966 Co2+ + 0.307716 L-Valine + 0.186842 L-Threonine + 0.00793966 Calomide + 0.00793966 10-Formyltetrahydrofolate + 0.00793966 K+ + 0.00793966 Riboflavin + 0.00882679 dGTP + 0.00793966 Mg + 0.00793966 Spermidine + 0.270429 L-Isoleucine + 0.00793966 5-Methyltetrahydrofolate + 0.00882679 dCTP + 0.0180514 TTP + 0.00793966 Siroheme + 0.00180606 Bactoprenyl diphosphate + 0.00793966 Fe2+ + 0.00793966 fe3 + 0.00180606 tcam + 0.00793966 ACP + 0.00793966 2-Demethylmenaquinone 8 + 0.00793966 Menaquinone 8 + 0.00858713 phosphatidylethanolamine dioctadecanoyl + 0.00858713 Phosphatidylglycerol dioctadecanoyl + 0.00793966 Ubiquinone-8 + 0.00180606 Peptidoglycan polymer (n subunits) + 0.00180606 glycerol teichoic acid (n=45), linked, unsubstituted + 0.00180606 glycerol teichoic acid (n=45), linked, D-ala substituted + 0.00180606 glycerol teichoic acid (n=45), linked, glucose substituted + 0.00858713 Diisoheptadecanoylphosphatidylethanolamine + 0.00858713 Dianteisoheptadecanoylphosphatidylethanolamine + 0.00858713 Diisoheptadecanoylphosphatidylglycerol + 0.00858713 Dianteisoheptadecanoylphosphatidylglycerol + 0.00180606 Stearoyllipoteichoic acid (n=24), linked, unsubstituted + 0.00180606 Isoheptadecanoyllipoteichoic acid (n=24), linked, unsubstituted + 0.00180606 Anteisoheptadecanoyllipoteichoic acid (n=24), linked, unsubstituted + 0.00180606 Stearoyllipoteichoic acid (n=24), linked, glucose substituted + 0.00180606 Isoheptadecanoyllipoteichoic acid (n=24), linked, glucose substituted + 0.00180606 Anteisoheptadecanoyllipoteichoic acid (n=24), linked, glucose substituted + 0.00180606 Stearoyllipoteichoic acid (n=24), linked, N-acetyl-D-glucosamine + 0.00180606 Isoheptadecanoyllipoteichoic acid (n=24), linked, N-acetyl-D-glucosamine + 0.00180606 Anteisoheptadecanoyllipoteichoic acid (n=24), linked, N-acetyl-D-glucosamine + 0.00180606 Stearoyllipoteichoic acid (n=24), linked, D-alanine substituted + 0.00180606 Isoheptadecanoyllipoteichoic acid (n=24), linked, D-alanine substituted + 0.00180606 Anteisoheptadecanoyllipoteichoic acid (n=24), linked, D-alanine substituted + 0.00858713 Stearoylcardiolipin (B. subtilis) + 0.00858713 Isoheptadecanoylcardiolipin (B. subtilis) + 0.00858713 Anteisoheptadecanoylcardiolipin (B. subtilis) + Protein biosynthesis + DNA replication + RNA transcription → 45.354 H2O + 41.257 ADP + 41.2491 Phosphate + 0.184903 PPi + 0.00793966 Dimethylbenzimidazole + 0.00793966 Cobinamide + Biomass + 0.00793966 apo-ACP + 0.00722423 Peptidoglycan polymer (n-1 subunits)  (cytosol)

14. Peptidoglycan subunit synthesis (rxn10199_c)
   Undecaprenyl-diphospho-N-acetylmuramoyl--N-acetylglucosamine-L-ala-D-glu-meso-2-6-diaminopimeloyl-D-ala-D-ala + Peptidoglycan polymer (n-1 subunits) ⇌ Bactoprenyl diphosphate + Peptidoglycan polymer (n subunits)  (cytosol)
   Genes: 1624__SBML_DOT-SBML_DOT__peg_._490 or 1624__SBML_DOT-SBML_DOT__peg_._533

15. Teichoic acid (glucose substituted) export (rxn10195_c), EC 3.6.3.40
   Prenol-45n teichoic acid-glucose substituted + Peptidoglycan polymer (n-1 subunits) → H+ + Undecaprenylphosphate + glycerol teichoic acid (n=45), linked, glucose substituted  (cytosol)

16. Teichoic acid (D-alanine substituted) export (rxn10196_c), EC 3.6.3.40
   Prenol-45n teichoic acid-alanine substituted + Peptidoglycan polymer (n-1 subunits) → H+ + Undecaprenylphosphate + glycerol teichoic acid (n=45), linked, D-ala substituted  (cytosol)

17. Teichoic acid (unsubstituted) export (rxn10194_c), EC 3.6.3.40
   Prenol-45n teichoic acid + Peptidoglycan polymer (n-1 subunits) → H+ + Undecaprenylphosphate + glycerol teichoic acid (n=45), linked, unsubstituted  (cytosol)

18. methionyl aminopeptidase (rxn12644_c)
   H2O + ala-L-Thr-L ⇌ L-Alanine + L-Threonine  (cytosol)
   Genes: 1624__SBML_DOT-SBML_DOT__peg_._835 or 1624__SBML_DOT-SBML_DOT__peg_._662

19. aminopeptidase (rxn12639_c), EC 3.4.13.18
   H2O + Ala-Gln ⇌ L-Alanine + L-Glutamine  (cytosol)
   Genes: 1624__SBML_DOT-SBML_DOT__peg_._835 or 1624__SBML_DOT-SBML_DOT__peg_._662

20. aminopeptidase (rxn12633_c), EC 3.4.13.18
   H2O + ala-L-asp-L ⇌ L-Alanine + L-Aspartate  (cytosol)
   Genes: 1624__SBML_DOT-SBML_DOT__peg_._835 or 1624__SBML_DOT-SBML_DOT__peg_._662

21. aminopeptidase (rxn12642_c), EC 3.4.13.18
   H2O + Ala-His ⇌ L-Alanine + L-Histidine  (cytosol)
   Genes: 1624__SBML_DOT-SBML_DOT__peg_._835 or 1624__SBML_DOT-SBML_DOT__peg_._662

22. methionyl aminopeptidase (rxn12636_c)
   H2O + H+ + met-L-ala-L ⇌ L-Alanine + L-Methionine  (cytosol)
   Genes: 1624__SBML_DOT-SBML_DOT__peg_._835 or 1624__SBML_DOT-SBML_DOT__peg_._662

23. aminopeptidase (rxn12635_c), EC 3.4.13.18
   H2O + Gly-Met ⇌ Glycine + L-Methionine  (cytosol)
   Genes: 1624__SBML_DOT-SBML_DOT__peg_._835 or 1624__SBML_DOT-SBML_DOT__peg_._662

24. Gly-Leu aminopeptidase (rxn12845_c), EC 3.4.11.2
   H2O + Gly-Leu ⇌ Glycine + L-Leucine  (cytosol)
   Genes: 1624__SBML_DOT-SBML_DOT__peg_._835 or 1624__SBML_DOT-SBML_DOT__peg_._662

25. Glycodeoxycholate amidohydrolase (rxn03094_c), EC 3.5.1.24
   H2O + Glycodeoxycholate ⇌ Glycine + Deoxycholate  (cytosol)
   Genes: 1624__SBML_DOT-SBML_DOT__peg_._150 or 1624__SBML_DOT-SBML_DOT__peg_._876

26. methionyl aminopeptidase (rxn12645_c)
   H2O + gly-asn-L ⇌ Glycine + L-Asparagine  (cytosol)
   Genes: 1624__SBML_DOT-SBML_DOT__peg_._835 or 1624__SBML_DOT-SBML_DOT__peg_._662

27. Taurodeoxycholate amidohydrolase (rxn03095_c), EC 3.5.1.24
   H2O + Taurodeoxycholate ⇌ Taurine + Deoxycholate  (cytosol)
   Genes: 1624__SBML_DOT-SBML_DOT__peg_._150 or 1624__SBML_DOT-SBML_DOT__peg_._876

28. thiazole phosphate synthesis (rxn09310_c)
   ATP + L-Tyrosine + L-Cysteine + 1-deoxy-D-xylulose5-phosphate → H2O + CO2 + PPi + AMP + L-Alanine + 2 H+ + 4-Methyl-5--2-phosphoethyl-thiazole + 4-Hydroxy-benzylalcohol  (cytosol)
   Genes: 1624__SBML_DOT-SBML_DOT__peg_._111

29. O-Acylcarnitine acylhydrolase (rxn06062_c), EC 3.1.1.28
   H2O + O-Acylcarnitine ⇌ Carboxylic acid + H+ + Carnitine  (cytosol)
   Genes: 1624__SBML_DOT-SBML_DOT__peg_._723

30. Acyl-CoA hydrolase (rxn05824_c), EC 3.1.2.18, 3.1.2.19, 3.1.2.20
   H2O + Acyl-CoA ⇌ CoA + Carboxylic acid + 2 H+  (cytosol)
   Genes: 1624__SBML_DOT-SBML_DOT__peg_._1377

31. rxn07056 (rxn07056_c), EC 3.5.1.1, 3.5.1.12, 3.5.1.19
   H2O + Amide ⇌ NH3 + Carboxylic acid  (cytosol)
   Genes: 1624__SBML_DOT-SBML_DOT__peg_._1555 or 1624__SBML_DOT-SBML_DOT__peg_._382

32. [Acyl-carrier-protein] acetyltransferase (rxn05457_c)
   CoA + Myristoyl-ACP ⇌ Myristoyl-CoA + ACP  (cytosol)
   Genes: 1624__SBML_DOT-SBML_DOT__peg_._511

33. stearyl-ACP:[acyl-carrier-protein] transferase (rxn05459_c), EC 2.3.1.3
   CoA + H+ + Octodecanoyl-ACP ⇌ strcoa + ACP  (cytosol)
   Genes: 1624__SBML_DOT-SBML_DOT__peg_._511

34. 13-methyl-tetra-decanoyl-ACP:[acyl-carrier-protein] transferase (rxn05453_c), EC 2.3.1.0
   CoA + 2 H+ + 13-methyl-tetra-decanoyl-ACP ⇌ fa3coa + ACP  (cytosol)
   Genes: 1624__SBML_DOT-SBML_DOT__peg_._511

35. 2-methylbutanoyl-CoA:[acyl-carrier-protein] transferase (rxn05358_c), EC 2.3.1.0
   2-Methylbutyryl-CoA + ACP ⇌ CoA + H+ + 2-methylbutyryl-ACP  (cytosol)
   Genes: 1624__SBML_DOT-SBML_DOT__peg_._511

36. 4-methyl-3-oxo-hexanoyl-ACP:malonyl-[acyl-carrier-protein] C-acyltransferase (decarboxylating) (rxn05359_c), EC 2.3.1.0
   Malonyl-acyl-carrierprotein- + 2-methylbutyryl-ACP → CO2 + ACP + 4-methyl-3-oxo-hexanoyl-ACP  (cytosol)
   Genes: (1624__SBML_DOT-SBML_DOT__peg_._513 or 1624__SBML_DOT-SBML_DOT__peg_._822) and 1624__SBML_DOT-SBML_DOT__peg_._509

37. 2-methylpropionyl-CoA:[acyl-carrier-protein] transferase (rxn05408_c), EC 2.3.1.0
   Isobutyryl-CoA + ACP ⇌ CoA + H+ + isobutyryl-ACP  (cytosol)
   Genes: 1624__SBML_DOT-SBML_DOT__peg_._511

38. 2-methylpropionyl-ACP:malonyl-[acyl-carrier-protein] C-acyltransferase (decarboxylating) (rxn05409_c), EC 2.3.1.0
   Malonyl-acyl-carrierprotein- + isobutyryl-ACP → CO2 + ACP + 4-methyl-3-oxo-pentanoyl-ACP  (cytosol)
   Genes: (1624__SBML_DOT-SBML_DOT__peg_._513 or 1624__SBML_DOT-SBML_DOT__peg_._822) and 1624__SBML_DOT-SBML_DOT__peg_._509

39. 14-methyl-hexa-decanoyl-ACP:[acyl-carrier-protein] transferase (rxn05452_c), EC 2.3.1.0
   CoA + 2 H+ + 14-methyl-hexa-decanoyl-ACP ⇌ fa12coa + ACP  (cytosol)
   Genes: 1624__SBML_DOT-SBML_DOT__peg_._511

40. anteisoheptadecanoyl-glycerol-3-phosphate O-acyltransferase (rxn10206_c), EC 2.3.1.15
   Glycerol-3-phosphate + fa12coa → CoA + 1-anteisoheptadecanoyl-sn-glycerol 3-phosphate  (cytosol)

41. anteisoheptadecanoyl-1-acylglycerol-3-phosphate O-acyltransferase (rxn10215_c), EC 2.3.1.51
   fa12coa + 1-anteisoheptadecanoyl-sn-glycerol 3-phosphate → CoA + H+ + 1,2-dianteisoheptadecanoyl-sn-glycerol 3-phosphate  (cytosol)

42. anteisoheptadecanoyl-Diacylglycerol kinase (rxn10254_c), EC 2.7.1.107
   ATP + 1,2-Dianteisoheptadecanoyl-sn-glycerol ⇌ ADP + 1,2-dianteisoheptadecanoyl-sn-glycerol 3-phosphate  (cytosol)
   Genes: 1624__SBML_DOT-SBML_DOT__peg_._147

43. anteisoheptadecanoyl-phosphatidate cytidylyltransferase (rxn10221_c), EC 2.7.7.41
   CTP + 1,2-dianteisoheptadecanoyl-sn-glycerol 3-phosphate ⇌ PPi + H+ + CDP-1,2-dianteisoheptadecanoylglycerol  (cytosol)
   Genes: 1624__SBML_DOT-SBML_DOT__peg_._339

44. anteisoheptadecanoyl-CDPdiacylglycerol:sn-glycerol-3-phosphate 3-phosphatidyltransferase (rxn10260_c), EC 2.7.8.5
   Glycerol-3-phosphate + CDP-1,2-dianteisoheptadecanoylglycerol ⇌ CMP + Dianteisoheptadecanoylphosphatidylglycerophosphate  (cytosol)
   Genes: 1624__SBML_DOT-SBML_DOT__peg_._711

45. anteisoheptadecanoyl-Phosphatidylglycerophosphate phosphohydrolase (rxn10266_c), EC 3.1.3.27
   H2O + Dianteisoheptadecanoylphosphatidylglycerophosphate → Phosphate + H+ + Dianteisoheptadecanoylphosphatidylglycerol  (cytosol)

46. anteisoheptadecanoyl-cardiolipin synthase (rxn10338_c)
   2 Dianteisoheptadecanoylphosphatidylglycerol → Glycerol + Anteisoheptadecanoylcardiolipin (B. subtilis)  (cytosol)

47. Glycerophosphodiester phosphodiesterase (Glycerophosphoglycerol) (rxn08669_c), EC 3.1.4.46
   H2O + Glycerophosphoglycerol ⇌ H+ + Glycerol-3-phosphate + Glycerol  (cytosol)
   Genes: 1624__SBML_DOT-SBML_DOT__peg_._1247 or 1624__SBML_DOT-SBML_DOT__peg_._1359

48. isopentadecanoyl-CDPdiacylglycerol:sn-glycerol-3-phosphate 3-phosphatidyltransferase (rxn10262_c), EC 2.7.8.5
   Glycerol-3-phosphate + CDP-1,2-diisopentadecanoylglycerol ⇌ CMP + Diisopentadecanoylphosphatidylglycerophosphate  (cytosol)
   Genes: 1624__SBML_DOT-SBML_DOT__peg_._711

49. anteisopentadecanoyl-CDPdiacylglycerol:sn-glycerol-3-phosphate 3-phosphatidyltransferase (rxn10263_c), EC 2.7.8.5
   Glycerol-3-phosphate + CDP-1,2-dianteisopentadecanoylglycerol ⇌ CMP + Dianteisopentadecanoylphosphatidylglycerophosphate  (cytosol)
   Genes: 1624__SBML_DOT-SBML_DOT__peg_._711

50. Phosphatidylglycerol synthase (n-C16:0) (rxn09111_c), EC 2.7.8.5
   Glycerol-3-phosphate + CDP-1,2-dihexadecanoylglycerol ⇌ CMP + Phosphatidylglycerophosphate dihexadecanoyl  (cytosol)
   Genes: 1624__SBML_DOT-SBML_DOT__peg_._711

51. Phosphatidylglycerol synthase (n-C18:1) (rxn09114_c), EC 2.7.8.5
   Glycerol-3-phosphate + CDP-1,2-dioctadec-11-enoylglycerol ⇌ CMP + Phosphatidylglycerophosphate dioctadec-11-enoyl  (cytosol)
   Genes: 1624__SBML_DOT-SBML_DOT__peg_._711

52. isohexadecanoyl-CDPdiacylglycerol:sn-glycerol-3-phosphate 3-phosphatidyltransferase (rxn10264_c), EC 2.7.8.5
   Glycerol-3-phosphate + CDP-1,2-diisohexadecanoylglycerol ⇌ CMP + Diisohexadecanoylphosphatidylglycerophosphate  (cytosol)
   Genes: 1624__SBML_DOT-SBML_DOT__peg_._711

53. glycerol-3-phosphate dehydrogenase (menaquinone-8) (rxn08557_c), EC 1.1.99.5
   Glycerol-3-phosphate + Menaquinone 8 → Glycerone-phosphate + Menaquinol 8  (cytosol)
   Genes: 1624__SBML_DOT-SBML_DOT__peg_._1694

54. Glycerone phosphate phosphohydrolase (alkaline optimum) (rxn00743_c), EC 3.1.3.1, 3.1.3.2
   H2O + Glycerone-phosphate → Phosphate + Glycerone  (cytosol)
   Genes: 1624__SBML_DOT-SBML_DOT__peg_._891

55. Phosphatidylglycerol synthase (n-C18:0) (rxn09113_c), EC 2.7.8.5
   Glycerol-3-phosphate + CDP-1,2-dioctadecanoylglycerol ⇌ CMP + Phosphatidylglycerophosphate dioctadecanoyl  (cytosol)
   Genes: 1624__SBML_DOT-SBML_DOT__peg_._711

56. Phosphatidylglycerol synthase (n-C14:1) (rxn09110_c), EC 2.7.8.5
   Glycerol-3-phosphate + CDP-1,2-ditetradec-7-enoylglycerol ⇌ CMP + Phosphatidylglycerophosphate ditetradec-7-enoyl  (cytosol)
   Genes: 1624__SBML_DOT-SBML_DOT__peg_._711

57. Phosphatidylglycerol synthase (n-C14:0) (rxn09109_c), EC 2.7.8.5
   Glycerol-3-phosphate + CDP-1,2-ditetradecanoylglycerol ⇌ CMP + Phosphatidylglycerophosphate ditetradecanoyl  (cytosol)
   Genes: 1624__SBML_DOT-SBML_DOT__peg_._711

58. isoheptadecanoyl-CDPdiacylglycerol:sn-glycerol-3-phosphate 3-phosphatidyltransferase (rxn10259_c), EC 2.7.8.5
   Glycerol-3-phosphate + CDP-1,2-diisoheptadecanoylglycerol ⇌ CMP + Diisoheptadecanoylphosphatidylglycerophosphate  (cytosol)
   Genes: 1624__SBML_DOT-SBML_DOT__peg_._711

59. isoheptadecanoyl-Phosphatidylglycerophosphate phosphohydrolase (rxn10265_c), EC 3.1.3.27
   H2O + Diisoheptadecanoylphosphatidylglycerophosphate → Phosphate + H+ + Diisoheptadecanoylphosphatidylglycerol  (cytosol)

60. isoheptadecanoyl-cardiolipin synthase (rxn10337_c)
   2 Diisoheptadecanoylphosphatidylglycerol → Glycerol + Isoheptadecanoylcardiolipin (B. subtilis)  (cytosol)

61. isotetradecanoyl-CDPdiacylglycerol:sn-glycerol-3-phosphate 3-phosphatidyltransferase (rxn10261_c), EC 2.7.8.5
   Glycerol-3-phosphate + CDP-1,2-diisotetradecanoylglycerol ⇌ CMP + Diisotetradecanoylphosphatidylglycerophosphate  (cytosol)
   Genes: 1624__SBML_DOT-SBML_DOT__peg_._711

62. Phosphatidylglycerol synthase (n-C12:0) (rxn09108_c), EC 2.7.8.5
   Glycerol-3-phosphate + CDP-1,2-didodecanoylglycerol ⇌ CMP + Phosphatidylglycerophosphate didodecanoyl  (cytosol)
   Genes: 1624__SBML_DOT-SBML_DOT__peg_._711

63. Phosphatidylglycerol synthase (n-C16:1) (rxn09112_c), EC 2.7.8.5
   Glycerol-3-phosphate + CDP-1,2-dihexadec-9-enoylglycerol ⇌ CMP + Phosphatidylglycerophosphate dihexadec-9-enoyl  (cytosol)
   Genes: 1624__SBML_DOT-SBML_DOT__peg_._711

64. isoheptadecanoyl-glycerol-3-phosphate O-acyltransferase (rxn10205_c), EC 2.3.1.15
   Glycerol-3-phosphate + fa11coa → CoA + 1-isoheptadecanoyl-sn-glycerol 3-phosphate  (cytosol)

65. isoheptadecanoyl-1-acylglycerol-3-phosphate O-acyltransferase (rxn10214_c), EC 2.3.1.51
   fa11coa + 1-isoheptadecanoyl-sn-glycerol 3-phosphate → CoA + H+ + 1,2-diisoheptadecanoyl-sn-glycerol 3-phosphate  (cytosol)

66. isoheptadecanoyl-Diacylglycerol kinase (rxn10253_c), EC 2.7.1.107
   ATP + 1,2-Diisoheptadecanoyl-sn-glycerol ⇌ ADP + 1,2-diisoheptadecanoyl-sn-glycerol 3-phosphate  (cytosol)
   Genes: 1624__SBML_DOT-SBML_DOT__peg_._147

67. isoheptadecanoyl-phosphatidate cytidylyltransferase (rxn10220_c), EC 2.7.7.41
   CTP + 1,2-diisoheptadecanoyl-sn-glycerol 3-phosphate ⇌ PPi + H+ + CDP-1,2-diisoheptadecanoylglycerol  (cytosol)
   Genes: 1624__SBML_DOT-SBML_DOT__peg_._339

68. isoheptadecanoyl-CDPdiacylglycerol-serine O-phosphatidyltransferase (rxn10226_c), EC 2.7.8.8
   L-Serine + CDP-1,2-diisoheptadecanoylglycerol → CMP + 2 H+ + Diisoheptadecanoylphosphatidylserine  (cytosol)

69. isoheptadecanoyl-phosphatidylserine decarboxylase (rxn10232_c), EC 4.1.1.65
   2 H+ + Diisoheptadecanoylphosphatidylserine → CO2 + Diisoheptadecanoylphosphatidylethanolamine  (cytosol)

70. Lysophospholipase L2 (2-acylglycerophosphotidate, n-C18:0) (rxn08822_c), EC 3.1.1.5
   2 H+ + Glycerol-3-phosphate + ocdca → H2O + 2-octadecanoyl-sn-glycerol 3-phosphate  (cytosol)

71. Phospholipase A1 (phosphatidate, n-C18:0) (periplasm) (rxn09128_c), EC 3.1.1.32
   H+ + ocdca + 2-octadecanoyl-sn-glycerol 3-phosphate → H2O + 1,2-dioctadecanoyl-sn-glycerol 3-phosphate  (cytosol)

72. CDP-diacylglycerol synthetase (n-C18:0) (rxn08311_c), EC 2.7.7.41
   CTP + 1,2-dioctadecanoyl-sn-glycerol 3-phosphate ⇌ PPi + H+ + CDP-1,2-dioctadecanoylglycerol  (cytosol)
   Genes: 1624__SBML_DOT-SBML_DOT__peg_._339

73. Phosphatidylserine syntase (n-C18:0) (rxn09210_c), EC 2.7.8.8
   L-Serine + CDP-1,2-dioctadecanoylglycerol → CMP + 2 H+ + phosphatidylserine dioctadecanoyl  (cytosol)

74. Phosphatidylserine decarboxylase (n-C18:0) (rxn09202_c), EC 4.1.1.65
   2 H+ + phosphatidylserine dioctadecanoyl → CO2 + phosphatidylethanolamine dioctadecanoyl  (cytosol)

75. diacylglycerol kinase (n-C18:0) (rxn08299_c), EC 2.7.1.107
   ATP + 1,2-Diacyl-sn-glycerol dioctadecanoyl ⇌ ADP + 1,2-dioctadecanoyl-sn-glycerol 3-phosphate  (cytosol)
   Genes: 1624__SBML_DOT-SBML_DOT__peg_._147

76. anteisoheptadecanoyl-CDPdiacylglycerol-serine O-phosphatidyltransferase (rxn10227_c), EC 2.7.8.8
   L-Serine + CDP-1,2-dianteisoheptadecanoylglycerol → CMP + 2 H+ + Dianteisoheptadecanoylphosphatidylserine  (cytosol)

77. anteisoheptadecanoyl-phosphatidylserine decarboxylase (rxn10233_c), EC 4.1.1.65
   2 H+ + Dianteisoheptadecanoylphosphatidylserine → CO2 + Dianteisoheptadecanoylphosphatidylethanolamine  (cytosol)

78. 12-methyl-tetra-decanoyl-ACP:[acyl-carrier-protein] transferase (rxn05451_c), EC 2.3.1.0
   CoA + 2 H+ + 12-methyl-tetra-decanoyl-ACP ⇌ fa4coa + ACP  (cytosol)
   Genes: 1624__SBML_DOT-SBML_DOT__peg_._511

79. 12-methyl-tridecanoyl-ACP:[acyl-carrier-protein] transferase (rxn05455_c), EC 2.3.1.0
   CoA + 2 H+ + 12-methyl-tridecanoyl-ACP ⇌ fa1coa + ACP  (cytosol)
   Genes: 1624__SBML_DOT-SBML_DOT__peg_._511

80. 15-methyl-hexa-decanoyl-ACP:[acyl-carrier-protein] transferase (rxn05454_c), EC 2.3.1.0
   CoA + 2 H+ + 15-methyl-hexa-decanoyl-ACP ⇌ fa11coa + ACP  (cytosol)
   Genes: 1624__SBML_DOT-SBML_DOT__peg_._511

81. 14-methyl-pentadecanoyl-ACP:[acyl-carrier-protein] transferase (rxn05456_c), EC 2.3.1.0
   CoA + 2 H+ + 14-methyl-pentadecanoyl-ACP ⇌ fa6coa + ACP  (cytosol)
   Genes: 1624__SBML_DOT-SBML_DOT__peg_._511

82. 3-methylbutanoyl-CoA:[acyl-carrier-protein] transferase (rxn05383_c), EC 2.3.1.0
   Isovaleryl-CoA + ACP ⇌ CoA + H+ + isovaleryl-ACP  (cytosol)
   Genes: 1624__SBML_DOT-SBML_DOT__peg_._511

83. 3-methylbutanoyl-ACP:malonyl-[acyl-carrier-protein] C-acyltransferase (decarboxylating) (rxn05384_c), EC 2.3.1.0
   Malonyl-acyl-carrierprotein- + isovaleryl-ACP → CO2 + ACP + 5-methyl-3-oxo-hexanoyl-ACP  (cytosol)
   Genes: (1624__SBML_DOT-SBML_DOT__peg_._513 or 1624__SBML_DOT-SBML_DOT__peg_._822) and 1624__SBML_DOT-SBML_DOT__peg_._509

84. 5-methyl-3-oxo-hexanoyl-ACP:NADP+ oxidoreductase (rxn05385_c), EC 1.1.1.0
   NADPH + H+ + 5-methyl-3-oxo-hexanoyl-ACP → NADP + 5-methyl-3-hydroxy-hexanoyl-ACP  (cytosol)

85. 5-methyl-3-hydroxy-hexanoyl-ACP hydro-lyase (rxn05386_c), EC 4.2.1.0
   5-methyl-3-hydroxy-hexanoyl-ACP → H2O + 5-methyl-trans-hex-2-enoyl-ACP  (cytosol)

86. 5-methyl-trans-hex-2-enoyl-ACP:NAD+ oxidoreductase (A-specific) (rxn05439_c), EC 1.3.1.0
   NADH + H+ + 5-methyl-trans-hex-2-enoyl-ACP → NAD + 5-methyl-hexanoyl-ACP  (cytosol)
   Genes: 1624__SBML_DOT-SBML_DOT__peg_._503

87. 5-methyl-hexanoyl-ACP:malonyl-[acyl-carrier-protein] C-acyltransferase (decarboxylating) (rxn05388_c), EC 2.3.1.0
   Malonyl-acyl-carrierprotein- + 5-methyl-hexanoyl-ACP → CO2 + ACP + 7-methyl-3-oxo-octanoyl-ACP  (cytosol)
   Genes: (1624__SBML_DOT-SBML_DOT__peg_._513 or 1624__SBML_DOT-SBML_DOT__peg_._822) and 1624__SBML_DOT-SBML_DOT__peg_._509

88. 7-methyl-3-oxo-octanoyl-ACP:NADP+ oxidoreductase (rxn05389_c), EC 1.1.1.0
   NADPH + H+ + 7-methyl-3-oxo-octanoyl-ACP → NADP + 7-methyl-3-hydroxy-octanoyl-ACP  (cytosol)

89. 7-methyl-3-hydroxy-octanoyl-ACP hydro-lyase (rxn05390_c), EC 4.2.1.0
   7-methyl-3-hydroxy-octanoyl-ACP → H2O + 7-methyl-trans-oct-2-enoyl-ACP  (cytosol)

90. 7-methyl-trans-oct-2-enoyl-ACP:NAD+ oxidoreductase (A-specific) (rxn05440_c), EC 1.3.1.0
   NADH + H+ + 7-methyl-trans-oct-2-enoyl-ACP → NAD + 7-methyl-octanoyl-ACP  (cytosol)
   Genes: 1624__SBML_DOT-SBML_DOT__peg_._503

91. 7-methyl-octanoyl-ACP:malonyl-[acyl-carrier-protein] C-acyltransferase (decarboxylating) (rxn05392_c), EC 2.3.1.0
   Malonyl-acyl-carrierprotein- + 7-methyl-octanoyl-ACP → CO2 + ACP + 9-methyl-3-oxo-decanoyl-ACP  (cytosol)
   Genes: (1624__SBML_DOT-SBML_DOT__peg_._513 or 1624__SBML_DOT-SBML_DOT__peg_._822) and 1624__SBML_DOT-SBML_DOT__peg_._509

92. 9-methyl-3-oxo-decanoyl-ACP:NADP+ oxidoreductase (rxn05393_c), EC 1.1.1.0
   NADPH + H+ + 9-methyl-3-oxo-decanoyl-ACP → NADP + 9-methyl-3-hydroxy-decanoyl-ACP  (cytosol)

93. 9-methyl-3-hydroxy-decanoyl-ACP hydro-lyase (rxn05394_c), EC 4.2.1.0
   9-methyl-3-hydroxy-decanoyl-ACP → H2O + 9-methyl-trans-dec-2-enoyl-ACP  (cytosol)

94. 9-methyl-trans-dec-2-enoyl-ACP:NAD+ oxidoreductase (A-specific) (rxn05441_c), EC 1.3.1.0
   NADH + H+ + 9-methyl-trans-dec-2-enoyl-ACP → NAD + 9-methyl-decanoyl-ACP  (cytosol)
   Genes: 1624__SBML_DOT-SBML_DOT__peg_._503

95. 9-methyl-decanoyl-ACP:malonyl-[acyl-carrier-protein] C-acyltransferase (decarboxylating) (rxn05396_c), EC 2.3.1.0
   Malonyl-acyl-carrierprotein- + 9-methyl-decanoyl-ACP → CO2 + ACP + 11-methyl-3-oxo-dodecanoyl-ACP  (cytosol)
   Genes: (1624__SBML_DOT-SBML_DOT__peg_._513 or 1624__SBML_DOT-SBML_DOT__peg_._822) and 1624__SBML_DOT-SBML_DOT__peg_._509

96. 11-methyl-3-oxo-dodecanoyl-ACP:NADP+ oxidoreductase (rxn05397_c), EC 1.1.1.0
   NADPH + H+ + 11-methyl-3-oxo-dodecanoyl-ACP → NADP + 11-methyl-3-hydroxy-dodecanoyl-ACP  (cytosol)

97. 11-methyl-3-hydroxy-dodecanoyl-ACP hydro-lyase (rxn05398_c), EC 4.2.1.0
   11-methyl-3-hydroxy-dodecanoyl-ACP → H2O + 11-methyl-trans-dodec-2-enoyl-ACP  (cytosol)

98. 11-methyl-trans-dodec-2-enoyl-ACP:NAD+ oxidoreductase (A-specific) (rxn05442_c), EC 1.3.1.0
   NADH + H+ + 11-methyl-trans-dodec-2-enoyl-ACP → NAD + 11-methyl-dodecanoyl-ACP  (cytosol)
   Genes: 1624__SBML_DOT-SBML_DOT__peg_._503

99. 11-methyl-dodecanoyl-ACP:malonyl-[acyl-carrier-protein] C-acyltransferase (decarboxylating) (rxn05400_c), EC 2.3.1.0
   Malonyl-acyl-carrierprotein- + 11-methyl-dodecanoyl-ACP → CO2 + ACP + 13-methyl-3-oxo-tetra-decanoyl-ACP  (cytosol)
   Genes: (1624__SBML_DOT-SBML_DOT__peg_._513 or 1624__SBML_DOT-SBML_DOT__peg_._822) and 1624__SBML_DOT-SBML_DOT__peg_._509

100. 13-methyl-3-oxo-tetra-decanoyl-ACP:NADP+ oxidoreductase (rxn05401_c), EC 1.1.1.0
   NADPH + H+ + 13-methyl-3-oxo-tetra-decanoyl-ACP → NADP + 13-methyl-3-hydroxy-tetra-decanoyl-ACP  (cytosol)

101. 13-methyl-3-hydroxy-tetra-decanoyl-ACP hydro-lyase (rxn05402_c), EC 4.2.1.0
   13-methyl-3-hydroxy-tetra-decanoyl-ACP → H2O + 13-methyl-trans-tetra-dec-2-enoyl-ACP  (cytosol)

102. 13-methyl-trans-tetra-dec-2-enoyl-ACP:NAD+ oxidoreductase (A-specific) (rxn05443_c), EC 1.3.1.0
   NADH + H+ + 13-methyl-trans-tetra-dec-2-enoyl-ACP → NAD + 13-methyl-tetra-decanoyl-ACP  (cytosol)
   Genes: 1624__SBML_DOT-SBML_DOT__peg_._503

103. 13-methyl-tetra-decanoyl-ACP:malonyl-[acyl-carrier-protein] C-acyltransferase (decarboxylating) (rxn05404_c), EC 2.3.1.0
   Malonyl-acyl-carrierprotein- + 13-methyl-tetra-decanoyl-ACP → CO2 + ACP + 15-methyl-3-oxo-hexa-decanoyl-ACP  (cytosol)
   Genes: (1624__SBML_DOT-SBML_DOT__peg_._513 or 1624__SBML_DOT-SBML_DOT__peg_._822) and 1624__SBML_DOT-SBML_DOT__peg_._509

104. 15-methyl-3-oxo-hexa-decanoyl-ACP:NADP+ oxidoreductase (rxn05405_c), EC 1.1.1.0
   NADPH + H+ + 15-methyl-3-oxo-hexa-decanoyl-ACP → NADP + 15-methyl-3-hydroxy-hexa-decanoyl-ACP  (cytosol)

105. 15-methyl-3-hydroxy-hexa-decanoyl-ACP hydro-lyase (rxn05406_c), EC 4.2.1.0
   15-methyl-3-hydroxy-hexa-decanoyl-ACP → H2O + 15-methyl-trans-hexa-dec-2-enoyl-ACP  (cytosol)

106. 15-methyl-trans-hexa-dec-2-enoyl-ACP:NAD+ oxidoreductase (A-specific) (rxn05444_c), EC 1.3.1.0
   NADH + H+ + 15-methyl-trans-hexa-dec-2-enoyl-ACP → NAD + 15-methyl-hexa-decanoyl-ACP  (cytosol)
   Genes: 1624__SBML_DOT-SBML_DOT__peg_._503

107. 4-methyl-3-oxo-hexanoyl-ACP:NADP+ oxidoreductase (rxn05360_c), EC 1.1.1.0
   NADPH + H+ + 4-methyl-3-oxo-hexanoyl-ACP → NADP + 4-methyl-3-hydroxy-hexanoyl-ACP  (cytosol)

108. 4-methyl-3-hydroxy-hexanoyl-ACP hydro-lyase (rxn05361_c), EC 4.2.1.0
   4-methyl-3-hydroxy-hexanoyl-ACP → H2O + 4-methyl-trans-hex-2-enoyl-ACP  (cytosol)

109. 4-methyl-trans-hex-2-enoyl-ACP:NAD+ oxidoreductase (A-specific) (rxn05433_c), EC 1.3.1.0
   NADH + H+ + 4-methyl-trans-hex-2-enoyl-ACP → NAD + 4-methyl-hexanoyl-ACP  (cytosol)
   Genes: 1624__SBML_DOT-SBML_DOT__peg_._503

110. 4-methyl-hexanoyl-ACP:malonyl-[acyl-carrier-protein] C-acyltransferase (decarboxylating) (rxn05363_c), EC 2.3.1.0
   Malonyl-acyl-carrierprotein- + 4-methyl-hexanoyl-ACP → CO2 + ACP + 6-methyl-3-oxo-octanoyl-ACP  (cytosol)
   Genes: (1624__SBML_DOT-SBML_DOT__peg_._513 or 1624__SBML_DOT-SBML_DOT__peg_._822) and 1624__SBML_DOT-SBML_DOT__peg_._509

111. 6-methyl-3-oxo-octanoyl-ACP:NADP+ oxidoreductase (rxn05364_c), EC 1.1.1.0
   NADPH + H+ + 6-methyl-3-oxo-octanoyl-ACP → NADP + 6-methyl-3-hydroxy-octanoyl-ACP  (cytosol)

112. 6-methyl-3-hydroxy-octanoyl-ACP hydro-lyase (rxn05365_c), EC 4.2.1.0
   6-methyl-3-hydroxy-octanoyl-ACP → H2O + 6-methyl-trans-oct-2-enoyl-ACP  (cytosol)

113. 6-methyl-trans-oct-2-enoyl-ACP:NAD+ oxidoreductase (A-specific) (rxn05434_c), EC 1.3.1.0
   NADH + H+ + 6-methyl-trans-oct-2-enoyl-ACP → NAD + 6-methyl-octanoyl-ACP  (cytosol)
   Genes: 1624__SBML_DOT-SBML_DOT__peg_._503

114. 6-methyl-octanoyl-ACP:malonyl-[acyl-carrier-protein] C-acyltransferase (decarboxylating) (rxn05367_c), EC 2.3.1.0
   Malonyl-acyl-carrierprotein- + 6-methyl-octanoyl-ACP → CO2 + ACP + 8-methyl-3-oxo-decanoyl-ACP  (cytosol)
   Genes: (1624__SBML_DOT-SBML_DOT__peg_._513 or 1624__SBML_DOT-SBML_DOT__peg_._822) and 1624__SBML_DOT-SBML_DOT__peg_._509

115. 8-methyl-3-oxo-decanoyl-ACP:NADP+ oxidoreductase (rxn05368_c), EC 1.1.1.0
   NADPH + H+ + 8-methyl-3-oxo-decanoyl-ACP → NADP + 8-methyl-3-hydroxy-decanoyl-ACP  (cytosol)

116. 8-methyl-3-hydroxy-decanoyl-ACP hydro-lyase (rxn05369_c), EC 4.2.1.0
   8-methyl-3-hydroxy-decanoyl-ACP → H2O + 8-methyl-trans-dec-2-enoyl-ACP  (cytosol)

117. 8-methyl-trans-dec-2-enoyl-ACP:NAD+ oxidoreductase (A-specific) (rxn05435_c), EC 1.3.1.0
   NADH + H+ + 8-methyl-trans-dec-2-enoyl-ACP → NAD + 8-methyl-decanoyl-ACP  (cytosol)
   Genes: 1624__SBML_DOT-SBML_DOT__peg_._503

118. 8-methyl-decanoyl-ACP:malonyl-[acyl-carrier-protein] C-acyltransferase (decarboxylating) (rxn05371_c), EC 2.3.1.0
   Malonyl-acyl-carrierprotein- + 8-methyl-decanoyl-ACP → CO2 + ACP + 10-methyl-3-oxo-dodecanoyl-ACP  (cytosol)
   Genes: (1624__SBML_DOT-SBML_DOT__peg_._513 or 1624__SBML_DOT-SBML_DOT__peg_._822) and 1624__SBML_DOT-SBML_DOT__peg_._509

119. 10-methyl-3-oxo-dodecanoyl-ACP:NADP+ oxidoreductase (rxn05372_c), EC 1.1.1.0
   NADPH + H+ + 10-methyl-3-oxo-dodecanoyl-ACP → NADP + 10-methyl-3-hydroxy-dodecanoyl-ACP  (cytosol)

120. 10-methyl-3-hydroxy-dodecanoyl-ACP hydro-lyase (rxn05373_c), EC 4.2.1.0
   10-methyl-3-hydroxy-dodecanoyl-ACP → H2O + 10-methyl-trans-dodec-2-enoyl-ACP  (cytosol)

121. 10-methyl-trans-dodec-2-enoyl-ACP:NAD+ oxidoreductase (A-specific) (rxn05436_c), EC 1.3.1.0
   NADH + H+ + 10-methyl-trans-dodec-2-enoyl-ACP → NAD + 10-methyl-dodecanoyl-ACP  (cytosol)
   Genes: 1624__SBML_DOT-SBML_DOT__peg_._503

122. 10-methyl-dodecanoyl-ACP:malonyl-[acyl-carrier-protein] C-acyltransferase (decarboxylating) (rxn05375_c), EC 2.3.1.0
   Malonyl-acyl-carrierprotein- + 10-methyl-dodecanoyl-ACP → CO2 + ACP + 12-methyl-3-oxo-tetra-decanoyl-ACP  (cytosol)
   Genes: (1624__SBML_DOT-SBML_DOT__peg_._513 or 1624__SBML_DOT-SBML_DOT__peg_._822) and 1624__SBML_DOT-SBML_DOT__peg_._509

123. 12-methyl-3-oxo-tetra-decanoyl-ACP:NADP+ oxidoreductase (rxn05376_c), EC 1.1.1.0
   NADPH + H+ + 12-methyl-3-oxo-tetra-decanoyl-ACP → NADP + 12-methyl-3-hydroxy-tetra-decanoyl-ACP  (cytosol)

124. 12-methyl-3-hydroxy-tetra-decanoyl-ACP hydro-lyase (rxn05377_c), EC 4.2.1.0
   12-methyl-3-hydroxy-tetra-decanoyl-ACP → H2O + 12-methyl-trans-tetra-dec-2-enoyl-ACP  (cytosol)

125. 12-methyl-trans-tetra-dec-2-enoyl-ACP:NAD+ oxidoreductase (A-specific) (rxn05437_c), EC 1.3.1.0
   NADH + H+ + 12-methyl-trans-tetra-dec-2-enoyl-ACP → NAD + 12-methyl-tetra-decanoyl-ACP  (cytosol)
   Genes: 1624__SBML_DOT-SBML_DOT__peg_._503

126. 12-methyl-tetra-decanoyl-ACP:malonyl-[acyl-carrier-protein] C-acyltransferase (decarboxylating) (rxn05379_c), EC 2.3.1.0
   Malonyl-acyl-carrierprotein- + 12-methyl-tetra-decanoyl-ACP → CO2 + ACP + 14-methyl-3-oxo-hexa-decanoyl-ACP  (cytosol)
   Genes: (1624__SBML_DOT-SBML_DOT__peg_._513 or 1624__SBML_DOT-SBML_DOT__peg_._822) and 1624__SBML_DOT-SBML_DOT__peg_._509

127. 14-methyl-3-oxo-hexa-decanoyl-ACP:NADP+ oxidoreductase (rxn05380_c), EC 1.1.1.0
   NADPH + H+ + 14-methyl-3-oxo-hexa-decanoyl-ACP → NADP + 14-methyl-3-hydroxy-hexa-decanoyl-ACP  (cytosol)

128. 14-methyl-3-hydroxy-hexa-decanoyl-ACP hydro-lyase (rxn05381_c), EC 4.2.1.0
   14-methyl-3-hydroxy-hexa-decanoyl-ACP → H2O + 14-methyl-trans-hexa-dec-2-enoyl-ACP  (cytosol)

129. 14-methyl-trans-hexa-dec-2-enoyl-ACP:NAD+ oxidoreductase (A-specific) (rxn05438_c), EC 1.3.1.0
   NADH + H+ + 14-methyl-trans-hexa-dec-2-enoyl-ACP → NAD + 14-methyl-hexa-decanoyl-ACP  (cytosol)
   Genes: 1624__SBML_DOT-SBML_DOT__peg_._503

130. DNA replication (rxn13783_c)
   → DNA replication  (cytosol)
   Genes: (1624__SBML_DOT-SBML_DOT__peg_._136 or 1624__SBML_DOT-SBML_DOT__peg_._1525) and 1624__SBML_DOT-SBML_DOT__peg_._10 and 1624__SBML_DOT-SBML_DOT__peg_._11 and 1624__SBML_DOT-SBML_DOT__peg_._116 and 1624__SBML_DOT-SBML_DOT__peg_._122 and 1624__SBML_DOT-SBML_DOT__peg_._123 and 1624__SBML_DOT-SBML_DOT__peg_._14 and 1624__SBML_DOT-SBML_DOT__peg_._15 and 1624__SBML_DOT-SBML_DOT__peg_._17 and 1624__SBML_DOT-SBML_DOT__peg_._186 and 1624__SBML_DOT-SBML_DOT__peg_._222 and 1624__SBML_DOT-SBML_DOT__peg_._278 and 1624__SBML_DOT-SBML_DOT__peg_._292 and 1624__SBML_DOT-SBML_DOT__peg_._468 and 1624__SBML_DOT-SBML_DOT__peg_._539 and 1624__SBML_DOT-SBML_DOT__peg_._540 and 1624__SBML_DOT-SBML_DOT__peg_._787 and 1624__SBML_DOT-SBML_DOT__peg_._792 and 1624__SBML_DOT-SBML_DOT__peg_._958

131. O-Succinylbenzoyl-CoA 1,4-dihydroxy-2-naphthoate-lyase (rxn02898_c), EC 4.1.3.36
   Succinylbenzoyl-CoA ⇌ CoA + 1-4-Dihydroxy-2-naphthoate  (cytosol)
   Genes: 1624__SBML_DOT-SBML_DOT__peg_._1751

132. ATP:D-ribose-5-phosphate 1-phosphotransferase (rxn00771_c), EC 2.7.1.18
   ATP + H+ + ribose-5-phosphate ⇌ ADP + Ribose 1,5-bisphosphate  (cytosol)
   Genes: 1624__SBML_DOT-SBML_DOT__peg_._316

133. rxn03463 (rxn03463_c), EC 2.4.99.8
   CMP-N-acetylneuraminate + GT1a ⇌ CMP + H+ + GQ1  (cytosol)
   Genes: 1624__SBML_DOT-SBML_DOT__peg_._367

134. Lactose galactohydrolase (rxn00816_c), EC 3.2.1.108, 3.2.1.23
   H2O + LACT ⇌ D-Glucose + Galactose  (cytosol)
   Genes: 1624__SBML_DOT-SBML_DOT__peg_._35 or 1624__SBML_DOT-SBML_DOT__peg_._35

135. D-glucose aldose-ketose-isomerase (rxn00223_c), EC 5.3.1.5
   D-Glucose ⇌ D-Fructose  (cytosol)
   Genes: 1624__SBML_DOT-SBML_DOT__peg_._501

136. ATP:D-fructose 6-phosphotransferase (rxn00547_c), EC 2.7.1.1, 2.7.1.4
   ATP + D-Fructose ⇌ ADP + H+ + D-fructose-6-phosphate  (cytosol)
   Genes: 1624__SBML_DOT-SBML_DOT__peg_._1109

137. ITP:D-fructose-6-phosphate 1-phosphotransferase (rxn00557_c), EC 2.7.1.11
   ITP + D-fructose-6-phosphate ⇌ H+ + IDP + D-fructose-1,6-bisphosphate  (cytosol)
   Genes: 1624__SBML_DOT-SBML_DOT__peg_._1296 or 1624__SBML_DOT-SBML_DOT__peg_._386

138. UTP:D-fructose-6-phosphate 1-phosphotransferase (rxn00556_c), EC 2.7.1.11
   UTP + D-fructose-6-phosphate ⇌ UDP + H+ + D-fructose-1,6-bisphosphate  (cytosol)
   Genes: 1624__SBML_DOT-SBML_DOT__peg_._1296 or 1624__SBML_DOT-SBML_DOT__peg_._386